Cardiolipin Biosynthesis CL(18:2(9Z,12Z)/16:1(9Z)/20:3(11Z,14Z,17Z)/18:0) (SMP0217133)

Organism: Homo sapiens
Category: Metabolite Pathway / Metabolic

Summary:
Cardiolipin (CL) is an important component of the inner mitochondrial membrane where it constitutes about 20% of the total lipid composition. It is essential for the optimal function of numerous enzymes that are involved in mitochondrial energy metabolism (Wikipedia). Cardiolipin biosynthesis occurs mainly in the mitochondria, but there also exists an alternative synthesis route for CDP-diacylglycerol that takes place in the endoplasmic reticulum. This second route may supplement this pathway. All membrane-localized enzymes are coloured dark green in the image. First, dihydroxyacetone phosphate (or glycerone phosphate) from glycolysis is used by the cytosolic enzyme glycerol-3-phosphate dehydrogenase [NAD(+)] to synthesize sn-glycerol 3-phosphate. Second, the mitochondrial outer membrane enzyme glycerol-3-phosphate acyltransferase esterifies an acyl-group to the sn-1 position of sn-glycerol 3-phosphate to form 1-acyl-sn-glycerol 3-phosphate (lysophosphatidic acid or LPA). Third, the enzyme 1-acyl-sn-glycerol-3-phosphate acyltransferase converts LPA into phosphatidic acid (PA or 1,2-diacyl-sn-glycerol 3-phosphate) by esterifying an acyl-group to the sn-2 position of the glycerol backbone. PA is then transferred to the inner mitochondrial membrane to continue cardiolipin synthesis. Fourth, magnesium-dependent phosphatidate cytidylyltransferase catalyzes the conversion of PA into CDP-diacylglycerol. Fifth, CDP-diacylglycerol--glycerol-3-phosphate 3-phosphatidyltransferase synthesizes phosphatidylglycerophosphate (PGP). Sixth, phosphatidylglycerophosphatase and protein-tyrosine phosphatase dephosphorylates PGP to form phosphatidylglycerol (PG). Last, cardiolipin synthase catalyzes the synthesis of cardiolipin by transferring a phosphatidyl group from a second CDP-diacylglycerol to PG. It requires a divalent metal cation cofactor.

References:
PMID 16678169, PMID 21173190, PMID 22409430, PMID 18238778, PMID 16460752, PMID 24549054, PMID 7772607, PMID 14702039, PMID 17974005